One subsystem of AGORA2 Oscillibacter nov ERR1022407, a genome-scale metabolic model of Oscillibacter nov ERR1022407, version 2.01: 4 reactions and 4 genes.
Reactions are grouped by the subsystem they have in other AGORA2 strains.

reaction | equation | compartment | EC | gene rule | PMID
N-acetyl-L,L-diaminopimelate deacetylase | Water + N6-Acetyl-LL-2,6-diaminoheptanedioate <=> LL-2,6-Diaminoheptanedioate + Acetate | cytoplasm | 3.5.1.47 | ERR1022407.contigs.RAST.CDS.977 or ERR1022407.contigs.RAST.CDS.1399 | -
diaminopimelate epimerase | LL-2,6-Diaminoheptanedioate <=> meso-2,6-Diaminoheptanedioate | cytoplasm | 5.1.1.7 | ERR1022407.contigs.RAST.CDS.58 | -
diaminopimelate decarboxylase | meso-2,6-Diaminoheptanedioate + proton => Carbon dioxide + L-lysine | cytoplasm | 4.1.1.20 | ERR1022407.contigs.RAST.CDS.2267 | -
L-2-Amino-6-oxopimelate conversion to 2,3,4,5-Tetrahydrodipicolinate (spontaneous) | L-2-Amino-6-oxopimelate => Water + proton + 2,3,4,5-Tetrahydrodipicolinate | cytoplasm | - | - | -

Subsystem: Lysine metabolism